One subsystem of Klebsiella_variicola_Metacyc (JunGeng/Microbiota-D3), a genome-scale metabolic model of Klebsiella variicola: 3 reactions and 4 genes.

1. adenine phosphoribosyltransferase, EC 2.4.2.7
   adenine + 5-phospho-alpha-D-ribose 1-diphosphate → AMP + diphosphate  (system)
   Genes: WP_012542663.1

2. adenine deaminase, EC 3.5.4.2
   adenine + H+ + H2O → ammonium + hypoxanthine  (system)
   Genes: WP_022064804.1

3. hypoxanthine phosphoribosyltransferase, EC 2.4.2.8
   hypoxanthine + 5-phospho-alpha-D-ribose 1-diphosphate → IMP + diphosphate  (system)
   Genes: WP_002889733.1 or WP_004204384.1

Genes: WP_002889733.1, WP_004204384.1, WP_012542663.1, WP_022064804.1

Subsystem: adenine salvage